Cardiolipin Biosynthesis CL(a-13:0/15:0/18:2(9Z,11Z)/23:0) (SMP0678709)

Organism: Rattus norvegicus
Category: Metabolite Pathway / Metabolic
Propagated by homology from SMP0232060

Description
Cardiolipin (CL) is an important component of the inner mitochondrial membrane where it constitutes about 20% of the total lipid composition. It is essential for the optimal function of numerous enzymes that are involved in mitochondrial energy metabolism (Wikipedia). Cardiolipin biosynthesis occurs mainly in the mitochondria, but there also exists an alternative synthesis route for CDP-diacylglycerol that takes place in the endoplasmic reticulum. This second route may supplement this pathway. All membrane-localized enzymes are coloured dark green in the image. First, dihydroxyacetone phosphate (or glycerone phosphate) from glycolysis is used by the cytosolic enzyme glycerol-3-phosphate dehydrogenase [NAD(+)] to synthesize sn-glycerol 3-phosphate. Second, the mitochondrial outer membrane enzyme glycerol-3-phosphate acyltransferase esterifies an acyl-group to the sn-1 position of sn-glycerol 3-phosphate to form 1-acyl-sn-glycerol 3-phosphate (lysophosphatidic acid or LPA). Third, the enzyme 1-acyl-sn-glycerol-3-phosphate acyltransferase converts LPA into phosphatidic acid (PA or 1,2-diacyl-sn-glycerol 3-phosphate) by esterifying an acyl-group to the sn-2 position of the glycerol backbone. PA is then transferred to the inner mitochondrial membrane to continue cardiolipin synthesis. Fourth, magnesium-dependent phosphatidate cytidylyltransferase catalyzes the conversion of PA into CDP-diacylglycerol. Fifth, CDP-diacylglycerol--glycerol-3-phosphate 3-phosphatidyltransferase synthesizes phosphatidylglycerophosphate (PGP). Sixth, phosphatidylglycerophosphatase and protein-tyrosine phosphatase dephosphorylates PGP to form phosphatidylglycerol (PG). Last, cardiolipin synthase catalyzes the synthesis of cardiolipin by transferring a phosphatidyl group from a second CDP-diacylglycerol to PG. It requires a divalent metal cation cofactor.

References
PMID 15057822, PMID 22673903, PMID 15489334, PMID 15632090